Cardiolipin Biosynthesis CL(18:2(9Z,12Z)/22:5(7Z,10Z,13Z,16Z,19Z)/18:1(9Z)/22:5(4Z,7Z,10Z,13Z,16Z)) (SMP0218728)

Organism: Homo sapiens
Category: Metabolic

Description:
Cardiolipin (CL) is an important component of the inner mitochondrial membrane where it constitutes about 20% of the total lipid composition. It is essential for the optimal function of numerous enzymes that are involved in mitochondrial energy metabolism (Wikipedia). Cardiolipin biosynthesis occurs mainly in the mitochondria, but there also exists an alternative synthesis route for CDP-diacylglycerol that takes place in the endoplasmic reticulum. This second route may supplement this pathway. All membrane-localized enzymes are coloured dark green in the image. First, dihydroxyacetone phosphate (or glycerone phosphate) from glycolysis is used by the cytosolic enzyme glycerol-3-phosphate dehydrogenase [NAD(+)] to synthesize sn-glycerol 3-phosphate. Second, the mitochondrial outer membrane enzyme glycerol-3-phosphate acyltransferase esterifies an acyl-group to the sn-1 position of sn-glycerol 3-phosphate to form 1-acyl-sn-glycerol 3-phosphate (lysophosphatidic acid or LPA). Third, the enzyme 1-acyl-sn-glycerol-3-phosphate acyltransferase converts LPA into phosphatidic acid (PA or 1,2-diacyl-sn-glycerol 3-phosphate) by esterifying an acyl-group to the sn-2 position of the glycerol backbone. PA is then transferred to the inner mitochondrial membrane to continue cardiolipin synthesis. Fourth, magnesium-dependent phosphatidate cytidylyltransferase catalyzes the conversion of PA into CDP-diacylglycerol. Fifth, CDP-diacylglycerol--glycerol-3-phosphate 3-phosphatidyltransferase synthesizes phosphatidylglycerophosphate (PGP). Sixth, phosphatidylglycerophosphatase and protein-tyrosine phosphatase dephosphorylates PGP to form phosphatidylglycerol (PG). Last, cardiolipin synthase catalyzes the synthesis of cardiolipin by transferring a phosphatidyl group from a second CDP-diacylglycerol to PG. It requires a divalent metal cation cofactor.

References:
PMID 16678169, PMID 21173190, PMID 22409430, PMID 18238778, PMID 16460752, PMID 24549054, PMID 7772607, PMID 14702039, PMID 17974005